blankName (QuantitativeBiology/ai-hackathon-humangem): Glycosylphosphatidylinositol (GPI)-anchor biosynthesis
Organism: Homo sapiens
31 reactions and 28 genes.

1. dolichyl-beta-D-mannosyl-phosphate:protein-serine O-D-mannosyltransferase (MAR08378), EC 2.4.1.109
   dolichyl-phosphate + H+ + O-D-mannosylprotein ⇌ [protein]-L-serine + dolichyl-phosphate-D-mannose  (cytosol)
   Genes: POMT2 or POMT1
   Rhea 17377; KEGG R04072; MetaNetX MNXR108635

2. MAR08379, EC 2.4.1.198
   PI pool + UDP-N-acetylglucosamine → H+ + N-acetyl-D-glucosaminylphosphatidylinositol + UDP  (cytosol)
   Genes: (PIGQ and PIGH and PIGC and PIGA) or HERC3 or PYURF or PIGP or PIGY
   KEGG R05916; MetaNetX MNXR102820

3. MAR08380, EC 3.5.1.89
   H2O + N-acetyl-D-glucosaminylphosphatidylinositol → 6-(alpha-D-glucosaminyl)-1-phosphatidyl-1D-myo-inositol + acetate  (cytosol)
   Genes: PIGL
   KEGG R05917; MetaNetX MNXR95257

4. MAR08381, EC 2.3.-.-
   6-(alpha-D-glucosaminyl)-1-phosphatidyl-1D-myo-inositol + palmitoyl-CoA → CoA + glucosaminyl-acylphosphatidylinositol  (cytosol)
   Genes: PIGW
   KEGG R05918; MetaNetX MNXR100415

5. MAR07185, EC 2.4.1.198
   PI pool + UDP-N-acetylglucosamine → H+ + N-acetyl-D-glucosaminylphosphatidylinositol + UDP  (endoplasmic reticulum)
   Genes: (PIGQ and PIGH and PIGC and PIGA) or HERC3 or PYURF or PIGP or PIGY
   KEGG R05916; MetaNetX MNXR109940

6. MAR07186, EC 3.5.1.89
   H2O + N-acetyl-D-glucosaminylphosphatidylinositol → 6-(alpha-D-glucosaminyl)-1-phosphatidyl-1D-myo-inositol + acetate  (endoplasmic reticulum)
   Genes: PIGL
   KEGG R05917; MetaNetX MNXR109941

7. glycoprotein-phosphatidylinositol phosphatidohydrolase (MAR07188), EC 3.1.4.50
   6-(alpha-D-glucosaminyl)-1-phosphatidyl-1D-myo-inositol + H2O → 6-(alpha-D-glucosaminyl)-1D-myo-inositol + 2 H+ + phosphatidate-LD-PI pool  (endoplasmic reticulum)
   Genes: GPLD1
   KEGG R06623; MetaNetX MNXR110401

8. MAR07187, EC 2.3.-.-
   6-(alpha-D-glucosaminyl)-1-phosphatidyl-1D-myo-inositol + palmitoyl-CoA → CoA + glucosaminyl-acylphosphatidylinositol  (endoplasmic reticulum)
   Genes: PIGW
   KEGG R05918; MetaNetX MNXR109942

9. MAR08383, EC 2.4.1.-
   dolichyl-phosphate-D-mannose + glucosaminyl-acylphosphatidylinositol → dolichyl-phosphate + H+ + mgacpail heparan sulfate  (endoplasmic reticulum)
   Genes: PIGM and PIGX
   KEGG R05919; MetaNetX MNXR100422, MNXR109943

10. MAR08384, EC 2.4.1.-
   dolichyl-phosphate-D-mannose + mgacpail heparan sulfate → dolichyl-phosphate + H+ + m2gacpail heparan sulfate  (endoplasmic reticulum)
   Genes: PIGV
   KEGG R05921; MetaNetX MNXR100490, MNXR109945

11. MAR08385, EC 2.4.1.-
   dolichyl-phosphate-D-mannose + m2gacpail heparan sulfate → dolichyl-phosphate + H+ + m3gacpail heparan sulfate  (endoplasmic reticulum)
   Genes: PIGB
   KEGG R05922; MetaNetX MNXR100499, MNXR109946

12. MAR08393
   m3gacpail heparan sulfate + PE-LD pool → 1,2-diacylglycerol-LD-PE pool + em3gacpail heparan sulfate  (endoplasmic reticulum)
   Genes: PIGF or PIGO or PIGG
   KEGG R08107; MetaNetX MNXR100501, MNXR111686

13. MAR08395
   em3gacpail heparan sulfate + PE-LD pool → 1,2-diacylglycerol-LD-PE pool + emem2gacpail heparan sulfate  (endoplasmic reticulum)
   Genes: PIGF or PIGG

14. MAR08399, EC 2.7.-.-
   emem2gacpail heparan sulfate + PE-LD pool → 1,2-diacylglycerol-LD-PE pool + gpi heparan sulfate  (endoplasmic reticulum)
   Genes: PIGN

15. MAR08404
   glycophosphatidylinositol-(GPI)-anchored-protein-precursor + gpi heparan sulfate → gpi_prot heparan sulfate + gpi_sig  (endoplasmic reticulum)
   Genes: PIGS and PIGU and PIGT and PIGK and GPAA1
   MetaNetX MNXR100539

16. MAR08405, EC 3.1.-.-
   gpi_prot heparan sulfate + H2O → dgpi_prot heparan sulfate + H+ + palmitate  (endoplasmic reticulum)
   Genes: PGAP1
   MetaNetX MNXR100419

17. MAR08397, EC 2.7.-.-
   em3gacpail heparan sulfate + PE-LD pool → 1,2-diacylglycerol-LD-PE pool + em2emgacpail heparan sulfate  (endoplasmic reticulum)
   Genes: PIGN

18. MAR08390, EC 2.4.1.-
   dolichyl-phosphate-D-mannose + em2emgacpail heparan sulfate → dolichyl-phosphate + H+ + mem2emgacpail heparan sulfate  (endoplasmic reticulum)
   Genes: PIGZ
   MetaNetX MNXR100530

19. MAR08407
   glycophosphatidylinositol-(GPI)-anchored-protein-precursor + mem2emgacpail heparan sulfate → gpi_sig + mem2emgacpail_prot heparan sulfate  (endoplasmic reticulum)
   Genes: PIGS and PIGU and PIGT and PIGK and GPAA1
   MetaNetX MNXR101316

20. MAR08398
   em2emgacpail heparan sulfate + PE-LD pool → 1,2-diacylglycerol-LD-PE pool + gpi heparan sulfate  (endoplasmic reticulum)
   Genes: PIGF or PIGG
   MetaNetX MNXR100527

21. MAR08402
   em2emgacpail heparan sulfate + glycophosphatidylinositol-(GPI)-anchored-protein-precursor → em2emgacpail_prot heparan sulfate + gpi_sig  (endoplasmic reticulum)
   Genes: PIGS and PIGU and PIGT and PIGK and GPAA1

22. MAR08403, EC 3.1.-.-
   em2emgacpail_prot heparan sulfate + H2O → dem2emgacpail_prot heparan sulfate + H+ + palmitate  (endoplasmic reticulum)
   Genes: PGAP1
   MetaNetX MNXR100417

23. MAR08394, EC 2.7.-.-
   m3gacpail heparan sulfate + PE-LD pool → 1,2-diacylglycerol-LD-PE pool + m2emgacpail heparan sulfate  (endoplasmic reticulum)
   Genes: PIGN
   MetaNetX MNXR100503

24. MAR08389, EC 2.4.1.-
   dolichyl-phosphate-D-mannose + m2emgacpail heparan sulfate → dolichyl-phosphate + H+ + m3emgacpail heparan sulfate  (endoplasmic reticulum)
   Genes: PIGZ
   MetaNetX MNXR100521

25. MAR08401
   m3emgacpail heparan sulfate + PE-LD pool → 1,2-diacylglycerol-LD-PE pool + mem2emgacpail heparan sulfate  (endoplasmic reticulum)
   Genes: PIGF or PIGO or PIGG
   MetaNetX MNXR101318

26. MAR08396
   m2emgacpail heparan sulfate + PE-LD pool → 1,2-diacylglycerol-LD-PE pool + em2emgacpail heparan sulfate  (endoplasmic reticulum)
   Genes: PIGF or PIGO or PIGG
   MetaNetX MNXR100518

27. MAR08406
   glycophosphatidylinositol-(GPI)-anchored-protein-precursor + m3gacpail heparan sulfate → gpi_sig + m3gacpail_prot heparan sulfate  (endoplasmic reticulum)
   Genes: PIGS and PIGU and PIGT and PIGK and GPAA1
   MetaNetX MNXR101312

28. MAR08392, EC 2.7.-.-
   m2gacpail heparan sulfate + PE-LD pool → 1,2-diacylglycerol-LD-PE pool + memgacpail heparan sulfate  (endoplasmic reticulum)
   Genes: PIGN
   KEGG R05920; MetaNetX MNXR100496, MNXR109944

29. MAR08388, EC 2.4.1.-
   dolichyl-phosphate-D-mannose + memgacpail heparan sulfate → dolichyl-phosphate + H+ + m2emgacpail heparan sulfate  (endoplasmic reticulum)
   Genes: PIGB
   MetaNetX MNXR96318

30. MAR08391, EC 2.7.-.-
   mgacpail heparan sulfate + PE-LD pool → 1,2-diacylglycerol-LD-PE pool + emgacpail heparan sulfate  (endoplasmic reticulum)
   Genes: PIGN
   MetaNetX MNXR100486

31. MAR08387, EC 2.4.1.-
   dolichyl-phosphate-D-mannose + emgacpail heparan sulfate → dolichyl-phosphate + H+ + memgacpail heparan sulfate  (endoplasmic reticulum)
   Genes: PIGV
   MetaNetX MNXR100516